One subsystem of AGORA2 Salmonella enterica subsp enterica serovar Enteritidis str 639016 6, a genome-scale metabolic model of Salmonella enterica subsp enterica serovar Enteritidis str 639016 6, version 2.01: 4 reactions and 3 genes.

reaction | equation | compartment | EC | gene rule | PMID
Aminobutyraldehyde Dehydrogenase | 4-Aminobutanal + Water + Nicotinamide adenine dinucleotide => 4-Aminobutanoate + 2 proton + Nicotinamide adenine dinucleotide - reduced | cytosol | 1.2.1.-, 1.2.1.19, 1.2.1.3 | SEEE0166_RS36615 or SEEE0166_RS43360 | -
4-Aminobutyraldehyde:nad[c]+ oxidoreductase | 4-Aminobutanal + Water + Nicotinamide adenine dinucleotide phosphate <=> 4-Aminobutanoate + 2 proton + Nicotinamide adenine dinucleotide phosphate - reduced | cytosol | 1.2.1.3 | SEEE0166_RS36615 | -
Aspartate 1-Decarboxylase | L-aspartate + proton => beta-alanine + Carbon dioxide | cytosol | 4.1.1.11, 4.1.1.15 | 887065.3.2250.peg | -
Beta-Aminopropion Aldehyde:NAD+ Oxidoreductase | beta-Aminopropion aldehyde + Water + Nicotinamide adenine dinucleotide => beta-alanine + 2 proton + Nicotinamide adenine dinucleotide - reduced | cytosol | - | SEEE0166_RS36615 | -

Genes: SEEE0166_RS36615, SEEE0166_RS43360, 887065.3.2250.peg

Subsystem: Beta-alanine metabolism